One subsystem of 2021361.5 (emmamglass/Gardnerella_Pangenome), a genome-scale metabolic model of Bifidobacteriaceae bacterium NR017: 5 reactions and 5 genes.
The model file names no subsystems; reactions are grouped by the subsystem or pathway that their identifiers have in BiGG, VMH, KEGG or MetaCyc, so a group may be only a fragment of its pathway.
Gene identifiers with a prefix, such as dat:HRM2_08670, appear to be sequence matches in KEGG and can belong to other species.

1. Protein-N(pai)-phosphohistidine:sugar N(pai)-phosphotransferase, EC 2.7.1.69
   D-Mannitol + Protein N-pros-phosphohistidine ⇌ 1-O-phosphonato-D-mannitol + Protein histidine  (cytosol)
   Genes: dat:HRM2_08670

2. ATP:D-fructose 6-phosphotransferase, EC 2.7.1.1, 2.7.1.4
   D-Fructose + ATP ⇌ 6-O-phosphonato-beta-D-fructofuranose + ADP + H+  (cytosol)
   Genes: gva:HMPREF0424_0462

3. D-Fructose 1-phosphate D-glyceraldehyde-3-phosphate-lyase, EC 4.1.2.13
   D-fructose-1-phosphate ⇌ D-Glyceraldehyde + Glycerone-phosphate  (cytosol)
   Genes: gva:HMPREF0424_0114

4. D-Mannose 6-phosphate 1,6-phosphomutase, EC 5.4.2.8
   D-Mannose1-phosphate ⇌ D-mannose-6-phosphate  (cytosol)
   Genes: fsl:EJO69_03760

5. Mannose-1-Phosphate Guanylyltransferase, EC 2.7.7.13
   GTP + D-Mannose1-phosphate → PPi + GDP-mannose  (cytosol)
   Genes: ful:C4N20_04100

Subsystem: Fructose and mannose metabolism